isopropanol biosynthesis (engineered) in an organism or community that the file does not name
Subsystem of filtered-Reactions.tbl (DriesClose/Validation-PaRMMoSaHN), a genome-scale metabolic model of an organism or community that the file does not name. It holds 6 reactions and 6 genes.

reaction | equation | compartment | EC | gene rule | PMID
Acetyl-CoA:acetyl-CoA C-acetyltransferase | 2 Acetyl-CoA <-> CoA + Acetoacetyl-CoA | cytosol | 2.3.1.16, 2.3.1.9 | EGBHEG_13825 or EGBHEG_24725 | -
Acetoacetyl-CoA hydrolase | H2O + Acetoacetyl-CoA -> H+ + CoA + Acetoacetate | cytosol | 3.1.2.11 | EGBHEG_04455 | -
butanoyl-CoA:acetyl-CoA C-butanoyltransferase | Acetyl-CoA + Butyryl-CoA <-> CoA + 3-Oxohexanoyl-CoA | cytosol | 2.3.1.9, 2.3.1.16 | EGBHEG_13825 or EGBHEG_24725 | -
pyruvate ferredoxin oxidoreductase | H+ + CO2 + Acetyl-CoA + 2 Reducedferredoxin <-> Pyruvate + CoA + 2 Oxidizedferredoxin | cytosol | 1.2.7.1, 1.2.7.2 | EGBHEG_00510 or EGBHEG_09725 or EGBHEG_20805 | -
PDH2 | 2 H+ + Pyruvate + CoA + FMN -> CO2 + Acetyl-CoA + FMNH2 | cytosol | 1.2.7.1, 1.2.7.2 | EGBHEG_00510 or EGBHEG_09725 or EGBHEG_20805 | -
2-oxobutanoate:ferredoxin 2-oxidoreductase (CoA-propionylating) | CoA + 2-Oxobutyrate + 2 Oxidizedferredoxin -> H+ + CO2 + Propionyl-CoA + 2 Reducedferredoxin | cytosol | 1.2.7.1, 1.2.7.2 | EGBHEG_00510 or EGBHEG_09725 or EGBHEG_20805 | -